One subsystem of Path2Models BMID000000141599, a genome-scale metabolic model of Ailuropoda melanoleuca: 8 reactions and 6 genes.
The model assigns no subsystems; reactions are grouped by the KEGG pathway of their KEGG reaction, so a group may be only a fragment of its pathway. Arrows are two-way because the pipeline did not curate directions.

- 2-oxoglutarate + L-phenylalanine <-> keto-phenylpyruvate + L-glutamate in the intracellular. L-Phenylalanine:2-oxoglutarate aminotransferase (EC 2.6.1.1, 2.6.1.24, 2.6.1.42, 2.6.1.5, 2.6.1.57, 2.6.1.58, 2.6.1.60, 2.6.1.7, 2.6.1.9), encoded by TAT or GOT1 or GOT2 or IL4I1 or LOC100476680.
- 2-oxoglutarate + L-tyrosine zwitterion <-> 3-(4-hydroxyphenyl)pyruvate + L-glutamate in the intracellular. L-tyrosine:2-oxoglutarate aminotransferase (EC 2.6.1.1, 2.6.1.5, 2.6.1.57, 2.6.1.9), encoded by TAT or GOT1 or GOT2 or IL4I1 or LOC100476680.
- H(+) + H2O + dioxygen + L-tyrosine zwitterion <-> H(+) + NH4(+) + 3-(4-hydroxyphenyl)pyruvate + hydrogen peroxide in the intracellular. L-Tyrosine:oxygen oxidoreductase (deaminating) (EC 1.4.3.2), encoded by IL4I1 or LOC100476680 or GOT1 or GOT2 or TAT.
- pyruvate + L-tyrosine zwitterion <-> 3-(4-hydroxyphenyl)pyruvate + L-alanine zwitterion in the intracellular. L-tyrosine:pyruvate aminotransferase (EC 2.6.1.58), encoded by GOT1 or IL4I1 or GOT2 or LOC100476680 or TAT.
- pyruvate + L-phenylalanine <-> keto-phenylpyruvate + L-alanine zwitterion in the intracellular. L-phenylalanine:pyruvate aminotransferase (EC 2.6.1.58), encoded by GOT1 or IL4I1 or GOT2 or LOC100476680 or TAT.
- H2O + dioxygen + L-phenylalanine <-> NH4(+) + keto-phenylpyruvate + hydrogen peroxide in the intracellular. L-Phenylalanine:oxygen oxidoreductase (deaminating) (EC 1.4.3.2), encoded by IL4I1 or LOC100476680 or GOT1 or GOT2 or TAT.
- H2O + NAD(+) + L-phenylalanine <-> H(+) + NADH(2-) + NH4(+) + keto-phenylpyruvate in the intracellular. L-phenylalanine:NAD+ oxidoreductase (deaminating) (EC 1.4.1.20, 1.4.1.9), encoded by GOT1 or IL4I1 or GOT2 or LOC100476680 or TAT.
- 5,6,7,8-tetrahydrobiopterin + dioxygen + L-phenylalanine <-> H2O + D-erythro-7,8-dihydrobiopterin + L-tyrosine zwitterion in the intracellular. L-Phenylalanine,tetrahydrobiopterin:oxygen oxidoreductase (4-hydroxylating) (EC 1.14.16.1), encoded by PAH.

Subsystem: Phenylalanine, tyrosine and tryptophan biosynthesis